One subsystem of EMBL GEMs Risungbinella massiliensis GD1, a genome-scale metabolic model of Risungbinella massiliensis GD1: 6 reactions and 1 gene.
The model file names no subsystems; reactions are grouped by the subsystem or pathway that their identifiers have in BiGG, VMH, KEGG or MetaCyc, so a group may be only a fragment of its pathway.

reaction | equation | compartment | EC | gene rule | PMID
3 Hydroxyacyl ACPCoA Transacylase | (R)-3-Hydroxydodecanoyl-[acyl-carrier protein] + CoA ⇌ Acyl carrier protein + (R)-3-Hydroxydodecanoyl-CoA | cytosol | - | - | -
3 Hydroxyacyl ACPCoA Transacylase | (R)-3-Hydroxytetradecanoyl-[acyl-carrier protein] + CoA ⇌ Acyl carrier protein + (R)-3-hydroxytetradecanoyl-coa | cytosol | - | - | -
3 Hydroxyacyl ACPCoA Transacylase | (R)-3-Hydroxyoctanoyl-[acyl-carrier protein] + CoA ⇌ Acyl carrier protein + (R)-Hydroxyoctanoyl-CoA | cytosol | - | - | -
3R  3 Hydroxyacyl CoANADP oxidoreductase | 3-Oxooctanoyl-CoA + H+ + NADPH ⇌ NADP+ + (R)-Hydroxyoctanoyl-CoA | cytosol | 1.1.1.36 | WP_044642777.1 | -
3R  3 Hydroxyacyl CoANADP oxidoreductase | 3-Oxotetradecanoyl-CoA + H+ + NADPH ⇌ NADP+ + (R)-3-hydroxytetradecanoyl-coa | cytosol | 1.1.1.36 | WP_044642777.1 | -
R  Hydroxyacyl CoANADP oxidoreductase | 3-Oxododecanoyl-CoA + H+ + NADPH ⇌ NADP+ + (R)-3-Hydroxydodecanoyl-CoA | cytosol | - | WP_044642777.1 | -

Subsystem: PHAs Metabolism